ModelinRefCondition_2mecdp (SystemsBioinformatics/cbmpy): Porphyrin and chlorophyll metabolism
Organism: an organism or community that the file does not name
19 reactions.
The model file names no subsystems; reactions are grouped by the subsystem or pathway that their identifiers have in BiGG, VMH, KEGG or MetaCyc, so a group may be only a fragment of its pathway.

1. precorrin-6A reductase (PC6AR), EC 1.3.1.54
   H+ + NADPH + Precorrin 6A → NADP+ + Precorrin 6B  (cytosol)

2. precorrin-6Y C5,15-methyltransferase (decarboxylating) (PC6YM), EC 2.1.1.132
   2 S-Adenosyl-L-methionine + Precorrin 6B → 2 H+ + CO2 + 2 S-Adenosyl-L-homocysteine + Precorrin 8  (cytosol)

3. Hydrogenobyrinate  <=> Hydrogenobyrinate a,c diamide (R05224)
   2 ATP + H2O + 2 L-Glutamine + Reduced ferredoxin + Hydrogenobyrinate → 2 ADP + H+ + Diphosphate + 2 L-Glutamate + Oxidized ferredoxin + Hydrogenobyrinate a,c diamide  (cytosol)

4. chlorophyll a synthase (CHPHYS), EC 2.5.1.62
   H+ + Chlorophyllide a + Phytyl diphosphate → Diphosphate + Chlorophyll a  (cytosol)

5. precorrin-2 C20-methyltransferase (PC20M), EC 2.1.1.130
   S-Adenosyl-L-methionine + dihydrosirohydrochlorin → H+ + S-Adenosyl-L-homocysteine + Precorrin 3 A  (cytosol)

6. Precorrin 3A + Oxygen <=> Precorrin 3B (R05217)
   H+ + 0.5 O2 + Precorrin 3 A → Precorrin 3B  (cytosol)

7. precorrin-3B C17-methyltransferase (PC17M), EC 2.1.1.131
   S-Adenosyl-L-methionine + Precorrin 3B → 3 H+ + S-Adenosyl-L-homocysteine + Precorrin 4  (cytosol)

8. precorrin-4 C11-methyltransferase (PC11M), EC 2.1.1.133
   S-Adenosyl-L-methionine + Precorrin 4 → H+ + S-Adenosyl-L-homocysteine + Precorrin 5  (cytosol)

9. cob(I)yrinic acid a,c-diamide adenosyltransferase (CYRDAAT), EC 2.5.1.17
   ATP + H+ + Cob(I)yrinate a,c diamide → Adenosyl cobyrinate diamide + Inorganic triphosphate  (cytosol)

10. uroporphyrinogen decarboxylase (uroporphyrinogen I) (UPPDC2), EC 4.1.1.37
   4 H+ + Uroporphyrinogen I → 4 CO2 + Coproporphyrinogen I  (cytosol)

11. Mg-protoporphyrin IX magnesium-lyase (MPML), EC 6.6.1.1
   ATP + H2O + Protoporphyrin + magnesium ⇌ ADP + 3 H+ + Phosphate + Magnesium protoporphyrin  (cytosol)

12. S-adenosyl-L-methionine_magnesium-protoporphyrin-IX O-methyltransferase (MPOMT), EC 2.1.1.11
   S-Adenosyl-L-methionine + Magnesium protoporphyrin → S-Adenosyl-L-homocysteine + Magnesium protoporphyrin monomethyl ester  (cytosol)

13. magnesium-protoporphyrin-IX 13-monomethyl ester,NADPH_h2o oxidoreductase (hydroxylating) (MPOMC2)
   H2O + NADP+ + Magnesium protoporphyrin monomethyl ester → H+ + NADPH + 13(1)-Hydroxy-magnesium-protoporphyrin IX 13-monomethyl ester  (cytosol)

14. magnesium-protoporphyrin-IX 13-monomethyl ester,NADPH_oxygen oxidoreductase (hydroxylating) (MPOMMM), EC 1.14.13.81
   H+ + O2 + NADPH + 13(1)-Hydroxy-magnesium-protoporphyrin IX 13-monomethyl ester → 2 H2O + NADP+ + 13(1)-Oxo-magnesium-protoporphyrin IX 13-monomethyl ester  (cytosol)

15. magnesium-protoporphyrin-IX 13-monomethyl ester NADPH_oxygen oxidoreductase (hydroxylating) (MPOMOR), EC 1.14.13.81
   H+ + O2 + NADPH + 13(1)-Oxo-magnesium-protoporphyrin IX 13-monomethyl ester → 2 H2O + NADP+ + Divinylprotochlorophyllide  (cytosol)

16. divinyl protochlorophyllide a 8-vinyl-reductase (DVOCHR), EC 1.3.1.75
   H+ + NADPH + Divinylprotochlorophyllide → NADP+ + Protochlorophyllide  (cytosol)

17. magnesium-protoporphyrin-IX 13-monomethyl ester,NADPH (MPOMOR2)
   NADP+ + 13(1)-Oxo-magnesium-protoporphyrin IX 13-monomethyl ester → H+ + NADPH + Divinylprotochlorophyllide  (cytosol)

18. magnesium-protoporphyrin-IX 13-monomethyl ester,NADPH (MPOMMM2)
   NADP+ + 13(1)-Hydroxy-magnesium-protoporphyrin IX 13-monomethyl ester → H+ + NADPH + 13(1)-Oxo-magnesium-protoporphyrin IX 13-monomethyl ester  (cytosol)

19. magnesium-protoporphyrin-IX 13-monomethyl ester,NADPH_oxygen oxidoreductase (hydroxylating) (MPOMC1), EC 1.14.13.81
   H+ + O2 + NADPH + Magnesium protoporphyrin monomethyl ester → H2O + NADP+ + 13(1)-Hydroxy-magnesium-protoporphyrin IX 13-monomethyl ester  (cytosol)